Phycisphaera-mikurensis (paromita98/RECONSTRUCTION-OF-GENOME-SCALE-METABOLIC-MODEL): resorcinol degradation
Organism: Phycisphaera mikurensis
3 reactions and 1 gene.

1. 3-oxoadipate:NAD+ oxidoreductase, EC 1.3.1.32
   H+ + NADH + Maleylacetate -> NAD + 3-Oxoadipate  (cytosol)
   Genes: NC_017080_1_3040676_3042100

2. 3-oxoadipate:NADP+ oxidoreductase, EC 1.3.1.32
   H+ + NADPH + Maleylacetate -> NADP + 3-Oxoadipate  (cytosol)
   Genes: NC_017080_1_3040676_3042100

3. maleylacetate reductase, EC 1.3.1.32
   H+ + NADH + 5-Methylmaleylacetate -> NAD + 2-Methyl-3-oxoadipate  (cytosol)
   Genes: NC_017080_1_3040676_3042100